Biosynthesis of vancomycin group antibiotics in Weeksella virosa (strain ATCC 43766 / DSM 16922 / JCM 21250 / NBRC 16016 / NCTC 11634 / CL345/78)
Subsystem of Path2Models BMID000000140439, a genome-scale metabolic model of Weeksella virosa (strain ATCC 43766 / DSM 16922 / JCM 21250 / NBRC 16016 / NCTC 11634 / CL345/78). It holds 1 reaction and 2 genes.
The model assigns no subsystems; reactions are grouped by the KEGG pathway of their KEGG reaction, so a group may be only a fragment of its pathway. Arrows are two-way because the pipeline did not curate directions.

reaction | equation | compartment | EC | gene rule | PMID
MNXR5009_i: dTDPglucose 4,6-hydro-lyase | H2O + dTDP-4-dehydro-6-deoxy-alpha-D-glucose ⇌ dTDP-alpha-D-glucose | intracellular | 4.2.1.46 | Weevi_0620 or MetaCyc_GHXX_633_MONOMER | -